A KEGG organism pathway
Organism: Treponema pallidum subsp. pallidum Sea 81-4 (Prokaryotes > Bacteria > Spirochaetota > Treponema)
Genes are placed on KEGG's reference pathway by orthology. The organism may not use every step.
Only part of this genome's gene assignments is listed here.

Interactions and regulation (reference wiring, genes placed by orthology)
Key: -> activation, -| inhibition, => induced expression, =| repressed expression, --- binding, -+- dissociation, ..> indirect effect, -/- lost interaction, ... state change.
TPSea814_000363 [cheA] -> TPSea814_000366 [cheY]; TPSea814_000631 [cheB] (phosphorylation)
TPSea814_000366 [cheY] ..> fliM
fliM ..> motB
D-Galactose -> TPSea814_000545 [mglB]/TPSea814_000684 [mglB]

Genes
TPSea814_000630: chemotaxis protein methyltransferase [K00575; EC 2.1.1.80]
fliM (TPSea814_000721): flagellar motor switch protein FliM [K02416]
motB (TPSea814_000724): chemotaxis protein MotB [K02557]
TPSea814_000363: chemotaxis protein CheA [K03407; EC 2.7.13.3]
TPSea814_000631: chemotaxis-specific protein-glutamate methyltransferase [K03412; EC 3.1.1.61, 3.5.1.44]
TPSea814_000366: chemotaxis protein CheY [K03413]
TPSea814_000545: methylgalactoside ABC transporter, periplasmic galactose-binding protein [K10540]
TPSea814_000684: glucose/galactose-binding lipoprotein [K10540]

Name of this pathway: Bacterial chemotaxis - Treponema pallidum subsp. pallidum Sea 81-4
KEGG pathway tpas02030
Class: Cellular Processes > Cell motility

Chemotaxis is the process by which cells sense chemical gradients in their environment and then move towards more favorable conditions. In chemotaxis, events at the receptors control autophosphorylation of the CheA histidine kinase, and the phosphohistidine is the substrate for the response regulator CheY, which catalyzes the transfer of the phosphoryl group to a conserved aspartate. The resulting CheY-P can interact with the switch mechanism in the motor. This interaction causes a change in behavior, such as in direction or speed of rotation of flagella.
